A KEGG organism pathway
Organism: Paenibacillus mucilaginosus K02 (Prokaryotes > Bacteria > Bacilli > Paenibacillus)
Derived from the reference map by orthology, which does not show that the pathway is active here.

[Reaction sequence 1]
1) Pyruvate + Thiamin diphosphate => 2-(alpha-Hydroxyethyl)thiamine diphosphate. Pyruvate + Thiamin diphosphate <=> 2-(alpha-Hydroxyethyl)thiamine diphosphate + CO2 (R00014, EC 1.2.4.1). Catalysed by pyruvate dehydrogenase E1 component subunit alpha: B2K_30305; pyruvate dehydrogenase E1 component subunit beta: B2K_30300.
2) 2-(alpha-Hydroxyethyl)thiamine diphosphate + Enzyme N6-(lipoyl)lysine <=> [Dihydrolipoyllysine-residue acetyltransferase] S-acetyldihydrolipoyllysine + Thiamin diphosphate (R03270, EC 1.2.4.1). Catalysed by pyruvate dehydrogenase E1 component subunit alpha: B2K_30305; pyruvate dehydrogenase E1 component subunit beta: B2K_30300.
3) [Dihydrolipoyllysine-residue acetyltransferase] S-acetyldihydrolipoyllysine <=> Acetyl-CoA + Enzyme N6-(dihydrolipoyl)lysine. Acetyl-CoA + Enzyme N6-(dihydrolipoyl)lysine <=> CoA + [Dihydrolipoyllysine-residue acetyltransferase] S-acetyldihydrolipoyllysine (R02569, EC 2.3.1.12). Catalysed by pyruvate dehydrogenase E2 component (dihydrolipoyllysine-residue acetyltransferase): B2K_30295.
- Alternative to steps 1-3: Pyruvate => Acetyl-CoA. Pyruvate + CoA + NAD+ <=> Acetyl-CoA + CO2 + NADH + H+ (R00209, EC 1.2.1.104). Catalysed by pyruvate dehydrogenase E1 component subunit alpha: B2K_30305; pyruvate dehydrogenase E1 component subunit beta: B2K_30300; dihydrolipoyl dehydrogenase: B2K_14910, B2K_30290; pyruvate dehydrogenase E2 component (dihydrolipoyllysine-residue acetyltransferase): B2K_30295. Alternatively: 2 Reduced ferredoxin + Acetyl-CoA + CO2 + 2 H+ <=> 2 Oxidized ferredoxin + Pyruvate + CoA (R01196, EC 1.2.7.1, 1.2.7.11). Catalysed by pyruvate ferredoxin oxidoreductase alpha subunit: B2K_17920; pyruvate ferredoxin oxidoreductase gamma subunit: B2K_17915; 2-oxoglutarate/2-oxoacid ferredoxin oxidoreductase subunit alpha: B2K_26280; 2-oxoglutarate/2-oxoacid ferredoxin oxidoreductase subunit beta: B2K_26275.
4) Enzyme N6-(dihydrolipoyl)lysine <=> Enzyme N6-(lipoyl)lysine. Enzyme N6-(dihydrolipoyl)lysine + NAD+ <=> Enzyme N6-(lipoyl)lysine + NADH + H+ (R07618, EC 1.8.1.4). Catalysed by dihydrolipoyl dehydrogenase: B2K_14910, B2K_30290.

[Reaction sequence 2]
1) Acetyl-CoA <=> Acetyl phosphate. Acetyl-CoA + Orthophosphate <=> CoA + Acetyl phosphate (R00230, EC 2.3.1.8). Catalysed by putative phosphotransacetylase: B2K_26270.
2) Acetyl phosphate <=> Acetate. ATP + Acetate <=> ADP + Acetyl phosphate (R00315, EC 2.7.2.1). Catalysed by acetate kinase: B2K_27815.

[Reaction sequence 3]
1) Phosphoenolpyruvate + CO2 => Oxaloacetate. Orthophosphate + Oxaloacetate <=> H2O + Phosphoenolpyruvate + CO2 (R00345, EC 4.1.1.31). Catalysed by phosphoenolpyruvate carboxylase: B2K_35425.
2) Oxaloacetate <=> (S)-Malate. (S)-Malate + NAD+ <=> Oxaloacetate + NADH + H+ (R00342, EC 1.1.1.37). Catalysed by malate dehydrogenase: B2K_08155.

[Further reactions]
- Pyruvate <=> Phosphoenolpyruvate. ATP + Pyruvate + Orthophosphate <=> AMP + Phosphoenolpyruvate + Diphosphate (R00206, EC 2.7.9.1). Catalysed by pyruvate, orthophosphate dikinase: B2K_08370.
- Phosphoenolpyruvate => Pyruvate. ATP + Pyruvate <=> ADP + Phosphoenolpyruvate (R00200, EC 2.7.1.40). Catalysed by pyruvate kinase: B2K_08125, B2K_02145.
- Acetyl-CoA + Formate <=> Pyruvate. Acetyl-CoA + Formate <=> CoA + Pyruvate (R00212, EC 2.3.1.54). Catalysed by formate C-acetyltransferase: B2K_08770.
- Acetate <=> Acetyl adenylate. ATP + Acetate <=> Diphosphate + Acetyl adenylate (R00316, EC 6.2.1.1). Catalysed by acetyl-CoA synthetase: B2K_27340.
- Acetyl adenylate <=> Acetyl-CoA. Acetyl adenylate + CoA <=> AMP + Acetyl-CoA (R00236, EC 6.2.1.1). Catalysed by acetyl-CoA synthetase: B2K_27340.
- Acetyl-CoA => Acetoacetyl-CoA. 2 Acetyl-CoA <=> CoA + Acetoacetyl-CoA (R00238, EC 2.3.1.9). Catalysed by acetyl-CoA C-acetyltransferase: B2K_39270.
- (S)-Malate <=> Pyruvate. (S)-Malate + NAD+ <=> Pyruvate + CO2 + NADH + H+ (R00214, EC 1.1.1.38). Catalysed by malate dehydrogenase (oxaloacetate-decarboxylating): B2K_02270.
- Acetyl-CoA => Malonyl-CoA. ATP + Acetyl-CoA + HCO3- <=> ADP + Orthophosphate + Malonyl-CoA (R00742, EC 6.4.1.2). Catalysed by acetyl-CoA carboxylase, biotin carboxylase subunit: B2K_14795; acetyl-CoA carboxylase carboxyl transferase subunit alpha: B2K_08120; acetyl-CoA carboxylase carboxyl transferase subunit beta: B2K_08115; acetyl-CoA carboxylase biotin carboxyl carrier protein: B2K_14790.
- Acetyl-CoA => alpha-Isopropylmalate. alpha-Isopropylmalate + CoA <=> Acetyl-CoA + 3-Methyl-2-oxobutanoic acid + H2O (R01213, EC 2.3.3.13). Catalysed by 2-isopropylmalate synthase: B2K_02730, B2K_03315, B2K_09805.
- Oxaloacetate <=> Phosphoenolpyruvate. ATP + Oxaloacetate <=> ADP + Phosphoenolpyruvate + CO2 (R00341, EC 4.1.1.49). Catalysed by phosphoenolpyruvate carboxykinase (ATP): B2K_13690.
- Phosphoenolpyruvate => Pyruvate. Nucleoside triphosphate + Pyruvate <=> NDP + Phosphoenolpyruvate (R02320, EC 2.7.1.40). Catalysed by pyruvate kinase: B2K_08125, B2K_02145.
- (S)-Malate <=> Fumarate. (S)-Malate <=> Fumarate + H2O (R01082, EC 4.2.1.2). Catalysed by fumarate hydratase, class I: B2K_08175; fumarate hydratase, class II: fumC (B2K_16920).
- (S)-Malate <=> Oxaloacetate. (S)-Malate + FAD <=> Oxaloacetate + FADH2 (R01257, EC 1.1.5.4). Catalysed by malate dehydrogenase (quinone): B2K_12100.
- (S)-Lactate <=> Pyruvate. (S)-Lactate + NAD+ <=> Pyruvate + NADH + H+ (R00703, EC 1.1.1.27). Catalysed by L-lactate dehydrogenase: B2K_05475, B2K_24090.
- (S)-Lactate <=> (R)-Lactate (R01450, EC 5.1.2.1). Catalysed by lactate racemase: B2K_00860.
- Ethanol <=> Acetaldehyde. Ethanol + NADP+ <=> Acetaldehyde + NADPH + H+ (R00746, EC 1.1.1.2). Catalysed by alcohol dehydrogenase (NADP+): B2K_17455, B2K_20670.
- Acetaldehyde <=> Acetyl-CoA. Acetaldehyde + CoA + NAD+ <=> Acetyl-CoA + NADH + H+ (R00228, EC 1.2.1.10). Catalysed by acetaldehyde dehydrogenase / alcohol dehydrogenase: B2K_08885.
- Acetaldehyde <=> Acetate. Acetaldehyde + NAD+ + H2O <=> Acetate + NADH + H+ (R00710, EC 1.2.1.3). Catalysed by aldehyde dehydrogenase (NAD+): B2K_06680, B2K_14470.
- Ethanol <=> Acetaldehyde. Ethanol + NAD+ <=> Acetaldehyde + NADH + H+ (R00754, EC 1.1.1.1). Catalysed by S-(hydroxymethyl)glutathione dehydrogenase / alcohol dehydrogenase: B2K_03685, B2K_24895, B2K_25720; acetaldehyde dehydrogenase / alcohol dehydrogenase: B2K_08885.
- (R)-S-Lactoylglutathione => (R)-Lactate. (R)-S-Lactoylglutathione + H2O <=> Glutathione + (R)-Lactate (R01736, EC 3.1.2.6). Catalysed by hydroxyacylglutathione hydrolase: B2K_04460, B2K_27045.
- Methylglyoxal <=> (S)-Lactaldehyde. (S)-Lactaldehyde + NADP+ <=> Methylglyoxal + NADPH + H+ (R02260, EC 1.1.1.283). Catalysed by methylglyoxal/glyoxal reductase: B2K_37455, B2K_05520.
- (R)-S-Lactoylglutathione <=> Methylglyoxal. (R)-S-Lactoylglutathione <=> Glutathione + Methylglyoxal (R02530, EC 4.4.1.5). Catalysed by lactoylglutathione lyase: B2K_04390, B2K_40000, B2K_22195, B2K_22060, B2K_12260.

[Other genes on the map]
- B2K_16840: 2-ketogluconate reductase [K00090; EC 1.1.1.79, 1.1.1.81, 1.1.1.215]

Name of this pathway: Pyruvate metabolism - Paenibacillus mucilaginosus K02
KEGG pathway pmw00620
Class: Metabolism > Carbohydrate metabolism

[Modules complete in this genome]
- Phosphate acetyltransferase-acetate kinase pathway, acetyl-CoA => acetate (M00579)
- CAM (Crassulacean acid metabolism), dark (M00168)
- Pyruvate oxidation, pyruvate => acetyl-CoA (M00307)
